A KEGG organism pathway
Organism: Streptomyces sp. CMC78 (Prokaryotes > Bacteria > Actinomycetota > Streptomyces)
The steps and any description are KEGG's general ones. This genome's genes are matched to them by orthology.
Only part of this genome's gene assignments is listed here.

## Genes
  prcA (SCMC78_61590): proteasome alpha subunit [K03432; EC 3.4.25.1]
  prcB (SCMC78_61580): proteasome beta subunit [K03433; EC 3.4.25.1]

The pathway described above: Proteasome - Streptomyces sp. CMC78
KEGG pathway stcm03050
Class: Genetic Information Processing > Folding, sorting and degradation

The proteasome is a protein-destroying apparatus involved in many essential cellular functions, such as regulation of cell cycle, cell differentiation, signal transduction pathways, antigen processing for appropriate immune responses, stress signaling, inflammatory responses, and apoptosis. It is capable of degrading a variety of cellular proteins in a rapid and timely fashion and most substrate proteins are modified by ubiquitin before their degradation by the proteasome. The proteasome is a large protein complex consisting of a proteolytic core called the 20S particle and ancillary factors that regulate its activity in various ways. The most common form is the 26S proteasome containing one 20S core particle and two 19S regulatory particles that enable the proteasome to degrade ubiquitinated proteins by an ATP-dependent mechanism. Another form is the immunoproteasome containing two 11S regulatory particles, PA28 alpha and PA28 beta, which are induced by interferon gamma under the conditions of intensified immune response. Other regulatory particles include PA28 gamma and PA200. Although PA28 gamma also belongs to a family of activators of the 20S proteasome, it is localized within the nucleus and forms a homoheptamer. PA28 gamma has been implicated in the regulation of cell cycle progression and apoptosis. PA200 has been identified as a large nuclear protein that stimulates proteasomal hydrolysis of peptides.
